# Carbon fixation in photosynthetic organisms - Hymenobacter sp. BT18
KEGG pathway hrs00710
Organism: Hymenobacter sp. BT18 (Prokaryotes > Bacteria > Bacteroidota > Hymenobacter)
Genes are placed on KEGG's reference pathway by orthology. The organism may not use every step.
Class: Metabolism > Energy metabolism

## Reductive pentose phosphate cycle (Calvin cycle) (module M00165, partly present)
(1) CO2 + D-Ribulose 1,5-bisphosphate => 3-Phospho-D-glycerate. Reaction R00024. No gene is listed for this step.
(2) 3-Phospho-D-glycerate => 3-Phospho-D-glyceroyl phosphate. ATP + 3-Phospho-D-glycerate <=> ADP + 3-Phospho-D-glyceroyl phosphate (R01512, EC 2.7.2.3). Catalysed by phosphoglycerate kinase: pgk (HER32_17630).
(3) 3-Phospho-D-glyceroyl phosphate => D-Glyceraldehyde 3-phosphate. D-Glyceraldehyde 3-phosphate + Orthophosphate + NAD+ <=> 3-Phospho-D-glyceroyl phosphate + NADH + H+ (R01061, EC 1.2.1.12). Catalysed by glyceraldehyde 3-phosphate dehydrogenase (phosphorylating): gap (HER32_02380).
(4) D-Glyceraldehyde 3-phosphate <=> Glycerone phosphate (R01015, EC 5.3.1.1). Catalysed by triosephosphate isomerase (TIM): HER32_13170.
(5) D-Glyceraldehyde 3-phosphate + Glycerone phosphate => D-Fructose 1,6-bisphosphate. D-Fructose 1,6-bisphosphate <=> Glycerone phosphate + D-Glyceraldehyde 3-phosphate (R01068, EC 4.1.2.13). Catalysed by fructose-bisphosphate aldolase, class II: fbaA (HER32_15140); fructose-bisphosphate aldolase, class I: HER32_06505.
(6) D-Fructose 1,6-bisphosphate => D-Fructose 6-phosphate. D-Fructose 1,6-bisphosphate + H2O <=> D-Fructose 6-phosphate + Orthophosphate (R00762, EC 3.1.3.11). Catalysed by fructose-1,6-bisphosphatase I: fbp (HER32_19275).
(7) D-Fructose 6-phosphate + D-Glyceraldehyde 3-phosphate <=> D-Erythrose 4-phosphate + D-Xylulose 5-phosphate (R01067, EC 2.2.1.1). Catalysed by transketolase: HER32_02695, HER32_02710, tkt (HER32_04180).
(8) D-Erythrose 4-phosphate + Glycerone phosphate => Sedoheptulose 1,7-bisphosphate. Sedoheptulose 1,7-bisphosphate <=> Glycerone phosphate + D-Erythrose 4-phosphate (R01829, EC 4.1.2.13). Catalysed by fructose-bisphosphate aldolase, class II: fbaA; fructose-bisphosphate aldolase, class I: HER32_06505.
(9) From the product of step 7: D-Erythrose 4-phosphate + D-Fructose 6-phosphate => Sedoheptulose 7-phosphate + D-Glyceraldehyde 3-phosphate. Sedoheptulose 7-phosphate + D-Glyceraldehyde 3-phosphate <=> D-Erythrose 4-phosphate + D-Fructose 6-phosphate (R08575, EC 2.2.1.2). Catalysed by transaldolase: fsa (HER32_18355), tal (HER32_04185); transaldolase / glucose-6-phosphate isomerase: HER32_03915.
(10) From the product of step 8: Sedoheptulose 1,7-bisphosphate => Sedoheptulose 7-phosphate. Reaction R01845. No gene is listed for this step.
(11) Sedoheptulose 7-phosphate + D-Glyceraldehyde 3-phosphate <=> D-Ribose 5-phosphate + D-Xylulose 5-phosphate (R01641, EC 2.2.1.1). Catalysed by transketolase: HER32_02695, HER32_02710, tkt.
(12) D-Ribose 5-phosphate <=> D-Ribulose 5-phosphate (R01056, EC 5.3.1.6). Catalysed by ribose 5-phosphate isomerase B: rpiB (HER32_10625).
(13) From the product of step 11: D-Xylulose 5-phosphate => D-Ribulose 5-phosphate. D-Ribulose 5-phosphate <=> D-Xylulose 5-phosphate (R01529, EC 5.1.3.1). Catalysed by ribulose-phosphate 3-epimerase: rpe (HER32_00630).
(14) D-Ribulose 5-phosphate => D-Ribulose 1,5-bisphosphate. Reaction R01523. No gene is listed for this step.

## Further reactions
  Oxaloacetate => (S)-Malate. (S)-Malate + NAD+ <=> Oxaloacetate + NADH + H+ (R00342, EC 1.1.1.37). Catalysed by malate dehydrogenase: mdh (HER32_15720).
  Oxaloacetate => Phosphoenolpyruvate. ATP + Oxaloacetate <=> ADP + Phosphoenolpyruvate + CO2 (R00341, EC 4.1.1.49). Catalysed by phosphoenolpyruvate carboxykinase (ATP): pckA (HER32_01565).
  (S)-Malate <=> Pyruvate + CO2. (S)-Malate + NADP+ <=> Pyruvate + CO2 + NADPH + H+ (R00216, EC 1.1.1.40). Catalysed by malate dehydrogenase (oxaloacetate-decarboxylating)(NADP+): HER32_08480.
